A KEGG organism pathway
Organism: Vibrio cholerae O1 El Tor MS6 (Prokaryotes > Bacteria > other Gammaproteobacteria > Vibrio) (part 8 of 8)
The steps and any description are KEGG's general ones. This genome's genes are matched to them by orthology.

Further reactions:
sn-Glycerol 3-phosphate <=> 1-Acyl-sn-glycerol 3-phosphate. Acyl phosphate + sn-Glycerol 3-phosphate <=> 1-Acyl-sn-glycerol 3-phosphate + Orthophosphate (R12241, EC 2.3.1.275). Catalysed by acyl phosphate:glycerol-3-phosphate acyltransferase: MS6_0349.
1,2-Diacyl-sn-glycerol <=> Phosphatidate. ATP + 1,2-Diacyl-sn-glycerol <=> ADP + Phosphatidate (R02240, EC 2.7.1.107). Catalysed by diacylglycerol kinase (ATP): MS6_A0760.
N-Acetyl-D-glucosamine 6-phosphate <=> D-Glucosamine 6-phosphate. N-Acetyl-D-glucosamine 6-phosphate + H2O <=> D-Glucosamine 6-phosphate + Acetate (R02059, EC 3.5.1.25). Catalysed by N-acetylglucosamine-6-phosphate deacetylase: MS6_0788, MS6_1555.
N-Acetyl-D-glucosamine 6-phosphate <=> N-Acetyl-D-mannosamine 6-phosphate (R02087, EC 5.1.3.9). Catalysed by N-acylglucosamine-6-phosphate 2-epimerase: MS6_1553.
N-Acetyl-D-glucosamine 6-phosphate <=> N-Acetylmuramic acid 6-phosphate. (R)-Lactate + N-Acetyl-D-glucosamine 6-phosphate <=> N-Acetylmuramic acid 6-phosphate + H2O (R08555, EC 4.2.1.126). Catalysed by N-acetylmuramic acid 6-phosphate etherase: MS6_0073, MS6_0510.
Lactosylceramide <=> Globotriaosylceramide. H2O + Globotriaosylceramide <=> D-Galactose + Lactosylceramide (R05961, EC 3.2.1.22). Catalysed by alpha-galactosidase: MS6_1470.
Globotriaosylceramide <=> Globoside. H2O + Globoside <=> N-Acetyl-D-galactosamine + Globotriaosylceramide (R05963, EC 3.2.1.52). Catalysed by hexosaminidase: MS6_0431, MS6_1965.
GM3 <=> GM2. GM2 + H2O <=> GM3 + N-Acetyl-D-galactosamine (R06004, EC 3.2.1.52). Catalysed by hexosaminidase: MS6_0431, MS6_1965.
CDP-diacylglycerol <=> Phosphatidylglycerophosphate. CDP-diacylglycerol + sn-Glycerol 3-phosphate <=> CMP + Phosphatidylglycerophosphate (R01801, EC 2.7.8.5). Catalysed by CDP-diacylglycerol---glycerol-3-phosphate 3-phosphatidyltransferase: MS6_1003.
Phosphatidylglycerophosphate <=> Phosphatidylglycerol. Phosphatidylglycerophosphate + H2O <=> Phosphatidylglycerol + Orthophosphate (R02029, EC 3.1.3.27). Catalysed by phosphatidylglycerophosphatase A: MS6_2010; phosphatidylglycerophosphatase B: MS6_A0024.
Cardiolipin <=> Phosphatidylglycerol. 2 Phosphatidylglycerol <=> Cardiolipin + Glycerol (R07390, EC 2.7.8.-). Catalysed by cardiolipin synthase A/B: MS6_1451.
D-Glucose 6-phosphate <=> D-Fructose 6-phosphate (R00771, EC 5.3.1.9). Catalysed by glucose-6-phosphate isomerase: MS6_0230.
Lactosylceramide <=> Glucosylceramide. Lactosylceramide + H2O <=> Glucosylceramide + D-Galactose (R03355, EC 3.2.1.23). Catalysed by beta-galactosidase: MS6_2072.
Lactosylceramide sulfate <=> Gangliotriaosylceramide-II3 sulfate. Gangliotriaosylceramide-II3 sulfate + H2O <=> Lactosylceramide sulfate + N-Acetyl-D-galactosamine (R12963, EC 3.2.1.52). Catalysed by hexosaminidase: MS6_0431, MS6_1965.
Glutathione <=> Cys-Gly. Glutathione + H2O <=> Cys-Gly + L-Glutamate (R00494, EC 3.4.19.13). Catalysed by gamma-glutamyltranspeptidase / glutathione hydrolase: MS6_0061.
Cys-Gly <=> Glycine + L-Cysteine. Cys-Gly + H2O <=> L-Cysteine + Glycine (R00899, EC 3.4.11.1, 3.4.11.2, 3.4.11.23, 3.4.13.-). Catalysed by leucyl aminopeptidase: MS6_2228; aminopeptidase N: MS6_1280; dipeptidase D: MS6_2024; PepB aminopeptidase: MS6_0567.
Glutathione <=> (5-L-Glutamyl)-L-amino acid. Glutathione + L-Amino acid <=> Cys-Gly + (5-L-Glutamyl)-L-amino acid (R01262, EC 2.3.2.2). Catalysed by gamma-glutamyltranspeptidase / glutathione hydrolase: MS6_0061.
R-S-Glutathione <=> R-S-Cysteinylglycine. R-S-Glutathione + H2O <=> R-S-Cysteinylglycine + L-Glutamate (R03916, EC 2.3.2.2). Catalysed by gamma-glutamyltranspeptidase / glutathione hydrolase: MS6_0061.
R-S-Cysteinylglycine <=> S-Substituted L-cysteine. R-S-Cysteinylglycine + H2O <=> S-Substituted L-cysteine + Glycine (R04951, EC 3.4.11.1, 3.4.11.2, 3.4.11.23, 3.4.13.-). Catalysed by leucyl aminopeptidase: MS6_2228; aminopeptidase N: MS6_1280; dipeptidase D: MS6_2024; PepB aminopeptidase: MS6_0567.
Glutathione disulfide <=> Glutathione. 2 Glutathione + NADP+ <=> Glutathione disulfide + NADPH + H+ (R00115, EC 1.8.1.7). Catalysed by glutathione reductase (NADPH): MS6_0055.
Glutathione disulfide <=> Glutathione. 2 Glutathione + ROOH <=> Glutathione disulfide + H2O + ROH (R12578, EC 1.11.1.27). Catalysed by glutathione-dependent peroxiredoxin: MS6_2358; glutaredoxin/glutathione-dependent peroxiredoxin: MS6_1128.
Pyridoxal <=> Pyridoxal phosphate. Pyridoxal phosphate + H2O <=> Pyridoxal + Orthophosphate (R00173, EC 3.1.3.74). Catalysed by pyridoxal phosphatase: MS6_A0222; sugar-phosphatase / pyridoxal phosphatase: MS6_2490.
4-Hydroxy-2-oxoglutarate <=> Glyoxylate. 4-Hydroxy-2-oxoglutarate <=> Pyruvate + Glyoxylate (R00470, EC 4.1.3.42). Catalysed by 2-dehydro-3-deoxyphosphogluconate aldolase / (4S)-4-hydroxy-2-oxoglutarate aldolase: MS6_0149.
L-Asparagine <=> L-Aspartate. L-Asparagine + H2O <=> L-Aspartate + Ammonia (R00485, EC 3.5.1.1). Catalysed by L-asparaginase: MS6_1751; L-asparaginase / beta-aspartyl-peptidase: MS6_2325.
L-Asparagine <=> L-Aspartate. ATP + L-Aspartate + L-Glutamine + H2O <=> AMP + Diphosphate + L-Asparagine + L-Glutamate (R00578, EC 6.3.5.4). Catalysed by asparagine synthase (glutamine-hydrolysing): MS6_0785.
ITP <=> IDP. ITP + H2O <=> IDP + Orthophosphate (R00719, EC 3.6.1.73). Catalysed by inosine/xanthosine triphosphatase: MS6_0521.
ITP <=> IMP. ITP + H2O <=> IMP + Diphosphate (R00720, EC 3.6.1.66). Catalysed by XTP/dITP diphosphohydrolase: MS6_0308; nucleoside triphosphate diphosphatase: MS6_2181.
ITP <=> IDP. ATP + IDP <=> ADP + ITP (R00722, EC 2.7.4.6). Catalysed by nucleoside-diphosphate kinase: MS6_0568.
Ethanol <=> Acetaldehyde. Ethanol + NAD+ <=> Acetaldehyde + NADH + H+ (R00754, EC 1.1.1.1). Catalysed by acetaldehyde dehydrogenase / alcohol dehydrogenase: MS6_1795.
D-Ribose <=> D-Ribose 5-phosphate. ATP + D-Ribose <=> ADP + D-Ribose 5-phosphate (R01051, EC 2.7.1.15). Catalysed by ribokinase: MS6_A0113.
ADP-ribose <=> D-Ribose 5-phosphate. ADP-ribose + H2O <=> AMP + D-Ribose 5-phosphate (R01054, EC 3.6.1.13, 3.6.1.-). Catalysed by ADP-ribose diphosphatase: MS6_2166, MS6_A0809; ADP compounds hydrolase: MS6_2437.
Butanal <=> Butanoyl-CoA. Butanal + CoA + NAD+ <=> Butanoyl-CoA + NADH + H+ (R01172, EC 1.2.1.10). Catalysed by acetaldehyde dehydrogenase / alcohol dehydrogenase: MS6_1795.
O-Acetyl-L-homoserine <=> L-Homocysteine. O-Acetyl-L-homoserine + Hydrogen sulfide <=> L-Homocysteine + Acetate (R01287, EC 2.5.1.49). Catalysed by O-acetylhomoserine (thiol)-lyase: MS6_A0927.
Cob(I)alamin <=> Cobamide coenzyme. ATP + Cob(I)alamin <=> Triphosphate + Cobamide coenzyme (R01492, EC 2.5.1.17). Catalysed by cob(I)alamin adenosyltransferase: MS6_0831.
Deoxycytidine <=> dCMP. dCMP + H2O <=> Deoxycytidine + Orthophosphate (R01664, EC 3.1.3.5, 3.1.3.89, 3.1.3.-). Catalysed by 5'-nucleotidase: MS6_A0595; 5'/3'-nucleotidase: MS6_0357; 5'-deoxynucleotidase: MS6_1735; pyrimidine 5'-nucleotidase: MS6_A0657; 5'-nucleotidase / UDP-sugar diphosphatase: MS6_1924.
Pyridoxal <=> Pyridoxamine. Pyridoxamine + H2O + Oxygen <=> Pyridoxal + Ammonia + Hydrogen peroxide (R01710, EC 1.4.3.5). Catalysed by pyridoxamine 5'-phosphate oxidase: MS6_A1109.
Pyridoxal <=> Pyridoxine. Pyridoxine + Oxygen <=> Pyridoxal + Hydrogen peroxide (R01711, EC 1.4.3.5). Catalysed by pyridoxamine 5'-phosphate oxidase: MS6_A1109.
(R)-S-Lactoylglutathione <=> (R)-Lactate. (R)-S-Lactoylglutathione + H2O <=> Glutathione + (R)-Lactate (R01736, EC 3.1.2.6). Catalysed by hydroxyacylglutathione hydrolase: MS6_1051, MS6_1983.
O-Acetyl-L-homoserine <=> L-Homoserine. Acetyl-CoA + L-Homoserine <=> CoA + O-Acetyl-L-homoserine (R01776, EC 2.3.1.31). Catalysed by homoserine O-succinyltransferase/O-acetyltransferase: MS6_1393.
D-Glucosamine <=> D-Glucosamine 6-phosphate. ATP + D-Glucosamine <=> ADP + D-Glucosamine 6-phosphate (R01961, EC 2.7.1.8). Catalysed by glucosamine kinase: MS6_0432.
O-Acetyl-L-homoserine <=> L-Homocysteine. O-Acetyl-L-homoserine + Thiosulfate + Thioredoxin + H+ <=> L-Homocysteine + Sulfite + Thioredoxin disulfide + Acetate (R02026). Catalysed by cystathionine gamma-synthase: MS6_2400; O-acetylhomoserine (thiol)-lyase: MS6_A0927.
D-Mannitol 1-phosphate <=> D-Fructose 6-phosphate. D-Mannitol 1-phosphate + NAD+ <=> D-Fructose 6-phosphate + NADH + H+ (R00758, EC 1.1.1.17). Catalysed by mannitol-1-phosphate 5-dehydrogenase: MS6_A1076.
Nicotinamide-beta-riboside <=> Nicotinamide. Nicotinamide-beta-riboside + Orthophosphate <=> Nicotinamide + alpha-D-Ribose 1-phosphate (R02294, EC 2.4.2.1). Catalysed by purine-nucleoside phosphorylase: MS6_2081, MS6_A0040.
Nicotinamide-beta-riboside <=> Nicotinamide D-ribonucleotide. Nicotinamide D-ribonucleotide + H2O <=> Nicotinamide-beta-riboside + Orthophosphate (R02323, EC 3.1.3.5). Catalysed by 5'-nucleotidase: MS6_A0595; 5'/3'-nucleotidase: MS6_0357; 5'-nucleotidase / UDP-sugar diphosphatase: MS6_1924.
Nicotinamide D-ribonucleotide <=> NAD+. NAD+ + H2O <=> AMP + Nicotinamide D-ribonucleotide (R00103, EC 3.6.1.22, 3.6.1.9). Catalysed by NAD+ diphosphatase: MS6_0188; nucleoside triphosphate diphosphatase: MS6_2181.
Nicotinamide D-ribonucleotide <=> NAD+. ATP + Nicotinamide D-ribonucleotide <=> Diphosphate + NAD+ (R00137, EC 2.7.7.18). Catalysed by nicotinate-nucleotide adenylyltransferase: MS6_A0188.
Nicotinamide D-ribonucleotide <=> Nicotinate D-ribonucleotide. Nicotinamide D-ribonucleotide + H2O <=> Nicotinate D-ribonucleotide + Ammonia (R02322, EC 3.5.1.42). Catalysed by nicotinamide-nucleotide amidase: MS6_0367.
Deoxycytidine <=> Deoxyuridine. Deoxycytidine + H2O <=> Deoxyuridine + Ammonia (R02485, EC 3.5.4.5). Catalysed by cytidine deaminase: MS6_1014.
Deoxyuridine <=> dUMP. ATP + Deoxyuridine <=> ADP + dUMP (R02099, EC 2.7.1.21). Catalysed by thymidine kinase: MS6_0957.
Deoxyuridine <=> dUMP. dUMP + H2O <=> Deoxyuridine + Orthophosphate (R02102, EC 3.1.3.5, 3.1.3.89, 3.1.3.-). Catalysed by 5'-nucleotidase: MS6_A0595; 5'/3'-nucleotidase: MS6_0357; 5'-deoxynucleotidase: MS6_1735; pyrimidine 5'-nucleotidase: MS6_A0657; 5'-nucleotidase / UDP-sugar diphosphatase: MS6_1924.
Deoxyuridine <=> Uracil. Deoxyuridine + Orthophosphate <=> Uracil + 2-Deoxy-D-ribose 1-phosphate (R02484, EC 2.4.2.3, 2.4.2.4, 2.4.2.1). Catalysed by uridine phosphorylase: MS6_0825, MS6_A0116; thymidine phosphorylase: MS6_2083; purine-nucleoside phosphorylase: MS6_2081, MS6_A0040.
(R)-S-Lactoylglutathione <=> Methylglyoxal. (R)-S-Lactoylglutathione <=> Glutathione + Methylglyoxal (R02530, EC 4.4.1.5). Catalysed by lactoylglutathione lyase: MS6_0804.
Mannitol <=> D-Mannitol 1-phosphate. Protein N(pi)-phospho-L-histidine + Mannitol <=> Protein histidine + D-Mannitol 1-phosphate (R02704, EC 2.7.1.197). Catalysed by mannitol PTS system EIICBA or EIICB component: MS6_A1075.
beta-D-Fructose 6-phosphate <=> alpha-D-Glucose 6-phosphate. alpha-D-Glucose 6-phosphate <=> beta-D-Fructose 6-phosphate (R02740, EC 5.3.1.9). Catalysed by glucose-6-phosphate isomerase: MS6_0230.
2-Deoxy-D-ribose 1-phosphate <=> 2-Deoxy-D-ribose 5-phosphate (R02749, EC 5.4.2.7). Catalysed by phosphopentomutase: MS6_2082.
2-Deoxy-D-ribose 5-phosphate <=> D-Glyceraldehyde 3-phosphate. 2-Deoxy-D-ribose 5-phosphate <=> D-Glyceraldehyde 3-phosphate + Acetaldehyde (R01066, EC 4.1.2.4). Catalysed by deoxyribose-phosphate aldolase: MS6_2084.
2-Deoxy-D-ribose 5-phosphate <=> Deoxyribose. 2-Deoxy-D-ribose 5-phosphate + ADP <=> Deoxyribose + ATP (R02750, EC 2.7.1.15). Catalysed by ribokinase: MS6_A0113.
3-Oxoacyl-[acyl-carrier protein] <=> (3R)-3-Hydroxyacyl-[acyl-carrier protein]. (3R)-3-Hydroxyacyl-[acyl-carrier protein] + NADP+ <=> 3-Oxoacyl-[acyl-carrier protein] + NADPH + H+ (R02767, EC 1.1.1.100). Catalysed by 3-oxoacyl-[acyl-carrier protein] reductase: MS6_1778.
(3R)-3-Hydroxyacyl-[acyl-carrier protein] <=> trans-2,3-Dehydroacyl-[acyl-carrier protein]. (3R)-3-Hydroxyacyl-[acyl-carrier protein] <=> trans-2,3-Dehydroacyl-[acyl-carrier protein] + H2O (R10208, EC 4.2.1.59). Catalysed by 3-hydroxyacyl-[acyl-carrier protein] dehydratase / trans-2-decenoyl-[acyl-carrier protein] isomerase: MS6_1270; 3-hydroxyacyl-[acyl-carrier-protein] dehydratase: MS6_1995.
UDP-N-acetylmuramoyl-L-alanine <=> UDP-N-acetylmuramoyl-L-alanyl-D-glutamate. ATP + UDP-N-acetylmuramoyl-L-alanine + D-Glutamate <=> ADP + Orthophosphate + UDP-N-acetylmuramoyl-L-alanyl-D-glutamate (R02783, EC 6.3.2.9). Catalysed by UDP-N-acetylmuramoylalanine--D-glutamate ligase: MS6_2135.
UDP-N-acetylmuramoyl-L-alanyl-gamma-D-glutamyl-L-lysine <=> UDPMurNAc(oyl-L-Ala-D-gamma-Glu-L-Lys-D-Ala-D-Ala). ATP + UDP-N-acetylmuramoyl-L-alanyl-gamma-D-glutamyl-L-lysine + D-Alanyl-D-alanine <=> ADP + Orthophosphate + UDPMurNAc(oyl-L-Ala-D-gamma-Glu-L-Lys-D-Ala-D-Ala) (R04573, EC 6.3.2.10). Catalysed by UDP-N-acetylmuramoyl-tripeptide--D-alanyl-D-alanine ligase: MS6_2137.
UDPMurNAc(oyl-L-Ala-D-gamma-Glu-L-Lys-D-Ala-D-Ala) <=> MurAc(oyl-L-Ala-D-gamma-Glu-L-Lys-D-Ala-D-Ala)-diphospho-undecaprenol. UDPMurNAc(oyl-L-Ala-D-gamma-Glu-L-Lys-D-Ala-D-Ala) + di-trans,poly-cis-Undecaprenyl phosphate <=> UMP + MurAc(oyl-L-Ala-D-gamma-Glu-L-Lys-D-Ala-D-Ala)-diphospho-undecaprenol (R05629, EC 2.7.8.13). Catalysed by phospho-N-acetylmuramoyl-pentapeptide-transferase: MS6_2136.
MurAc(oyl-L-Ala-D-gamma-Glu-L-Lys-D-Ala-D-Ala)-diphospho-undecaprenol <=> Undecaprenyl-diphospho-N-acetylmuramoyl-(N-acetylglucosamine)-L-alanyl-gamma-D-glutamyl-L-lysyl-D-alanyl-D-alanine. MurAc(oyl-L-Ala-D-gamma-Glu-L-Lys-D-Ala-D-Ala)-diphospho-undecaprenol + UDP-N-acetyl-alpha-D-glucosamine <=> Undecaprenyl-diphospho-N-acetylmuramoyl-(N-acetylglucosamine)-L-alanyl-gamma-D-glutamyl-L-lysyl-D-alanyl-D-alanine + UDP (R05662, EC 2.4.1.227). Catalysed by UDP-N-acetylglucosamine--N-acetylmuramyl-(pentapeptide) pyrophosphoryl-undecaprenol N-acetylglucosamine transferase: MS6_2133.
XTP <=> Xanthosine 5'-phosphate. XTP + H2O <=> Xanthosine 5'-phosphate + Diphosphate (R02720, EC 3.6.1.66). Catalysed by XTP/dITP diphosphohydrolase: MS6_0308.
Pantetheine <=> Pantetheine 4'-phosphate. ATP + Pantetheine <=> ADP + Pantetheine 4'-phosphate (R02971, EC 2.7.1.33). Catalysed by type I pantothenate kinase: MS6_0177.
UDP-N-acetylmuramoyl-L-alanine <=> UDP-N-acetylmuramate. ATP + UDP-N-acetylmuramate + L-Alanine <=> ADP + Orthophosphate + UDP-N-acetylmuramoyl-L-alanine (R03193, EC 6.3.2.8). Catalysed by UDP-N-acetylmuramate--alanine ligase: MS6_2132.
O-Acetyl-L-homoserine <=> L-Cystathionine. O-Acetyl-L-homoserine + L-Cysteine <=> L-Cystathionine + Acetate (R03217, EC 2.5.1.48). Catalysed by cystathionine gamma-synthase: MS6_2400.
2',3'-Cyclic AMP <=> 3'-AMP. 2',3'-Cyclic AMP + H2O <=> 3'-AMP (R03537, EC 3.1.4.16). Catalysed by 2',3'-cyclic-nucleotide 2'-phosphodiesterase / 3'-nucleotidase: MS6_2146, MS6_2284.
3'-AMP <=> Adenosine. 3'-AMP + H2O <=> Adenosine + Orthophosphate (R01562, EC 3.1.3.6). Catalysed by 2',3'-cyclic-nucleotide 2'-phosphodiesterase / 3'-nucleotidase: MS6_2146, MS6_2284; 5'/3'-nucleotidase: MS6_0357.
2',3'-Cyclic UMP <=> 3'-UMP. 2',3'-Cyclic UMP + H2O <=> 3'-UMP (R03538, EC 3.1.4.16). Catalysed by 2',3'-cyclic-nucleotide 2'-phosphodiesterase / 3'-nucleotidase: MS6_2146, MS6_2284.
3'-UMP <=> Uridine. 3'-UMP + H2O <=> Uridine + Orthophosphate (R01877, EC 3.1.3.6). Catalysed by 2',3'-cyclic-nucleotide 2'-phosphodiesterase / 3'-nucleotidase: MS6_2146, MS6_2284; 5'/3'-nucleotidase: MS6_0357.
Carbamate <=> Carbamoyl phosphate. ATP + Carbamate <=> ADP + Carbamoyl phosphate (R01395, EC 6.3.5.5). Catalysed by carbamoyl-phosphate synthase large subunit: MS6_2121; carbamoyl-phosphate synthase small subunit: MS6_2122.
Glutaminyl-tRNA <=> L-Glutamine. ATP + L-Glutamine + tRNA(Gln) <=> AMP + Diphosphate + Glutaminyl-tRNA (R03652, EC 6.1.1.18). Catalysed by glutaminyl-tRNA synthetase: MS6_0790.
Phylloquinone <=> Phylloquinol. Phylloquinone + NADH + H+ <=> Phylloquinol + NAD+ (R03816, EC 1.6.5.2). Catalysed by NAD(P)H dehydrogenase (quinone): MS6_1919.
2',3'-Cyclic CMP <=> 3'-CMP. 2',3'-Cyclic CMP + H2O <=> 3'-CMP (R03929, EC 3.1.4.16). Catalysed by 2',3'-cyclic-nucleotide 2'-phosphodiesterase / 3'-nucleotidase: MS6_2146, MS6_2284.
3'-CMP <=> Cytidine. 3'-CMP + H2O <=> Cytidine + Orthophosphate (R02370, EC 3.1.3.6). Catalysed by 2',3'-cyclic-nucleotide 2'-phosphodiesterase / 3'-nucleotidase: MS6_2146, MS6_2284; 5'/3'-nucleotidase: MS6_0357.
3-Hydroxyisovaleryl-CoA <=> 3-Methylcrotonyl-CoA. 3-Hydroxyisovaleryl-CoA <=> 3-Methylcrotonyl-CoA + H2O (R04137, EC 4.2.1.17). Catalysed by 3-hydroxyacyl-CoA dehydrogenase / enoyl-CoA hydratase / 3-hydroxybutyryl-CoA epimerase: MS6_0839; 3-hydroxyacyl-CoA dehydrogenase / enoyl-CoA hydratase / 3-hydroxybutyryl-CoA epimerase / enoyl-CoA isomerase: MS6_0027.
2-Aminoethylphosphonate <=> Phosphonoacetaldehyde. 2-Aminoethylphosphonate + Pyruvate <=> Phosphonoacetaldehyde + L-Alanine (R04152, EC 2.6.1.37). Catalysed by 2-aminoethylphosphonate-pyruvate transaminase: MS6_A0653.
Globoside <=> alpha-D-Galactosyl-(1->4)-beta-D-galactosyl-(1->4)-beta-D-glucosyl-(1<->1)-ceramide. alpha-D-Galactosyl-(1->4)-beta-D-galactosyl-(1->4)-beta-D-glucosyl-(1<->1)-ceramide + N-Acetyl-D-galactosamine <=> Globoside + H2O (R04184, EC 3.2.1.52). Catalysed by hexosaminidase: MS6_0431, MS6_1965.
alpha-D-Galactosyl-(1->4)-beta-D-galactosyl-(1->4)-beta-D-glucosyl-(1<->1)-ceramide <=> Lactosylceramide. alpha-D-Galactosyl-(1->4)-beta-D-galactosyl-(1->4)-beta-D-glucosyl-(1<->1)-ceramide + H2O <=> D-Galactose + Lactosylceramide (R03618, EC 3.2.1.22). Catalysed by alpha-galactosidase: MS6_1470.
(2S,3S)-3-Hydroxy-2-methylbutanoyl-CoA <=> 2-Methylacetoacetyl-CoA. (2S,3S)-3-Hydroxy-2-methylbutanoyl-CoA + NAD+ <=> 2-Methylacetoacetyl-CoA + NADH + H+ (R04203, EC 1.1.1.35). Catalysed by 3-hydroxyacyl-CoA dehydrogenase / enoyl-CoA hydratase / 3-hydroxybutyryl-CoA epimerase: MS6_0839; 3-hydroxyacyl-CoA dehydrogenase / enoyl-CoA hydratase / 3-hydroxybutyryl-CoA epimerase / enoyl-CoA isomerase: MS6_0027.
(2S,3S)-3-Hydroxy-2-methylbutanoyl-CoA <=> 2-Methylbut-2-enoyl-CoA. (2S,3S)-3-Hydroxy-2-methylbutanoyl-CoA <=> 2-Methylbut-2-enoyl-CoA + H2O (R04204, EC 4.2.1.17). Catalysed by 3-hydroxyacyl-CoA dehydrogenase / enoyl-CoA hydratase / 3-hydroxybutyryl-CoA epimerase: MS6_0839; 3-hydroxyacyl-CoA dehydrogenase / enoyl-CoA hydratase / 3-hydroxybutyryl-CoA epimerase / enoyl-CoA isomerase: MS6_0027.
N-Acetyl-D-galactosaminyl-(N-acetylneuraminyl)-D-galactosyl-D-glucosylceramide <=> GM3. N-Acetyl-D-galactosaminyl-(N-acetylneuraminyl)-D-galactosyl-D-glucosylceramide + H2O <=> GM3 + N-Acetyl-D-galactosamine (R04586, EC 3.2.1.52). Catalysed by hexosaminidase: MS6_0431, MS6_1965.
L-Selenocysteine <=> L-Selenocystathionine. O-Phosphorylhomoserine + L-Selenocysteine <=> L-Selenocystathionine + Orthophosphate (R04944, EC 2.5.1.48). Catalysed by cystathionine gamma-synthase: MS6_2400.
L-Selenocystathionine <=> Selenohomocysteine. L-Selenocystathionine + H2O <=> Selenohomocysteine + Ammonia + Pyruvate (R04941, EC 4.4.1.13). Catalysed by cysteine-S-conjugate beta-lyase: MS6_1452.
Selenohomocysteine <=> L-Selenomethionine. Selenohomocysteine + 5-Methyltetrahydropteroyltri-L-glutamate <=> L-Selenomethionine + Tetrahydropteroyltri-L-glutamate (R09365, EC 2.1.1.13, 2.1.1.14). Catalysed by 5-methyltetrahydrofolate--homocysteine methyltransferase: MS6_0244; 5-methyltetrahydropteroyltriglutamate--homocysteine methyltransferase: MS6_1484.
L-Selenomethionine <=> Selenomethionyl-tRNA(Met). ATP + L-Selenomethionine + tRNA(Met) <=> AMP + Diphosphate + Selenomethionyl-tRNA(Met) (R04773, EC 6.1.1.10). Catalysed by methionyl-tRNA synthetase: MS6_0827.
L-Selenocysteine <=> L-Selenocystathionine. O-Succinyl-L-homoserine + L-Selenocysteine <=> L-Selenocystathionine + Succinate (R04946, EC 2.5.1.48). Catalysed by cystathionine gamma-synthase: MS6_2400.
GA2 <=> Lactosylceramide. GA2 + H2O <=> Lactosylceramide + N-Acetyl-D-galactosamine (R03492, EC 3.2.1.52). Catalysed by hexosaminidase: MS6_0431, MS6_1965.
2',3'-Cyclic GMP <=> Guanosine 3'-phosphate. 2',3'-Cyclic GMP + H2O <=> Guanosine 3'-phosphate (R05135, EC 3.1.4.16). Catalysed by 2',3'-cyclic-nucleotide 2'-phosphodiesterase / 3'-nucleotidase: MS6_2146, MS6_2284.
Guanosine 3'-phosphate <=> Guanosine. Guanosine 3'-phosphate + H2O <=> Guanosine + Orthophosphate (R02148, EC 3.1.3.6). Catalysed by 2',3'-cyclic-nucleotide 2'-phosphodiesterase / 3'-nucleotidase: MS6_2146, MS6_2284; 5'/3'-nucleotidase: MS6_0357.
trans-3-Chloroallyl aldehyde <=> trans-3-Chloro-2-propene-1-ol. trans-3-Chloro-2-propene-1-ol + NAD+ <=> trans-3-Chloroallyl aldehyde + NADH + H+ (R05233, EC 1.1.1.1). Catalysed by acetaldehyde dehydrogenase / alcohol dehydrogenase: MS6_1795.
cis-3-Chloroallyl aldehyde <=> cis-3-Chloro-2-propene-1-ol. cis-3-Chloro-2-propene-1-ol + NAD+ <=> cis-3-Chloroallyl aldehyde + NADH + H+ (R05234, EC 1.1.1.1). Catalysed by acetaldehyde dehydrogenase / alcohol dehydrogenase: MS6_1795.
Reduced riboflavin <=> Riboflavin. Reduced riboflavin + NADP+ <=> Riboflavin + NADPH + H+ (R05707, EC 1.5.1.41). Catalysed by NAD(P)H-flavin reductase: MS6_0172.
L-Allothreonine <=> Glycine. L-Allothreonine <=> Glycine + Acetaldehyde (R06171, EC 4.1.2.48). Catalysed by threonine aldolase: MS6_A0810.
(R)-Lipoate <=> Lipoyl-AMP. ATP + (R)-Lipoate <=> Diphosphate + Lipoyl-AMP (R07770, EC 6.3.1.20). Catalysed by lipoate---protein ligase: MS6_1160.
Reduced riboflavin <=> Riboflavin. Reduced riboflavin + NAD+ <=> Riboflavin + NADH + H+ (R09750, EC 1.5.1.41). Catalysed by NAD(P)H-flavin reductase: MS6_0172.
(S)-2-Aminobutanoate <=> 2-Oxobutanoate. (S)-2-Aminobutanoate + 2-Oxoglutarate <=> 2-Oxobutanoate + L-Glutamate (R10991, EC 2.6.1.42). Catalysed by branched-chain amino acid aminotransferase: MS6_2587.
(S)-2-Aminobutanoate <=> gamma-L-Glutamyl-L-2-aminobutyrate. ATP + L-Glutamate + (S)-2-Aminobutanoate <=> ADP + Orthophosphate + gamma-L-Glutamyl-L-2-aminobutyrate (R10993, EC 6.3.2.2). Catalysed by glutamate---cysteine ligase: MS6_0380.
gamma-L-Glutamyl-L-2-aminobutyrate <=> Ophthalmate. ATP + gamma-L-Glutamyl-L-2-aminobutyrate + Glycine <=> ADP + Orthophosphate + Ophthalmate (R10994, EC 6.3.2.3). Catalysed by glutathione synthase: MS6_0320.
(R)-Lipoate <=> Enzyme N6-(lipoyl)lysine. ATP + (R)-Lipoate + [Lipoyl-carrier protein]-L-lysine <=> Protein N6-(lipoyl)lysine + AMP + Diphosphate (R11143, EC 6.3.1.20). Catalysed by lipoate---protein ligase: MS6_1160.
Oxamate <=> Oxalate. Oxamate + H2O <=> Oxalate + Ammonia (R11617, EC 3.5.1.126). Catalysed by oxamate amidohydrolase: MS6_A0607.
H. pylori KDO2-lipid IVA <=> Stearoyl-KDO2-lipid IVA. Octadecanoyl-[acyl-carrier protein] + H. pylori KDO2-lipid IVA <=> Stearoyl-KDO2-lipid IVA + Acyl-carrier protein (R12193, EC 2.3.1.-). Catalysed by Kdo2-lipid IVA lauroyltransferase/acyltransferase: MS6_0080.
Acyl-[acyl-carrier protein] <=> Acyl phosphate. Acyl-[acyl-carrier protein] + Orthophosphate <=> Acyl phosphate + Acyl-carrier protein (R12240, EC 2.3.1.274). Catalysed by phosphate acyltransferase: MS6_1781.
(R)-Lipoate <=> Lipoylprotein. ATP + (R)-Lipoate + Glycine cleavage system H <=> Lipoylprotein + AMP + Diphosphate (R12433, EC 6.3.1.20). Catalysed by lipoate---protein ligase: MS6_1160.
Dihydrolipoate <=> Dihydrolipoyl-AMP. ATP + Dihydrolipoate <=> Dihydrolipoyl-AMP + Diphosphate (R12434). Catalysed by lipoate---protein ligase: MS6_1160.
Acyl-[acyl-carrier protein] + Malonyl-[acyl-carrier protein] <=> 3-Oxoacyl-[acyl-carrier protein] + CO2 + Acyl-carrier protein (R02768, EC 2.3.1.179, 2.3.1.41). Catalysed by 3-oxoacyl-[acyl-carrier-protein] synthase I: MS6_1867; 3-oxoacyl-[acyl-carrier-protein] synthase II: MS6_1776.

Other genes on the map:
MS6_1214: cytochrome c oxidase subunit CcoN [K00404; EC 7.1.1.9]
MS6_1213: cytochrome c oxidase subunit CcoO [K00405]
MS6_1211: cytochrome c oxidase subunit CcoP [K00406]
MS6_1212: cytochrome c oxidase subunit CcoQ [K00407]
MS6_0395: ubiquinol-cytochrome C reductase iron-sulfursubunit [K00411; EC 7.1.1.8]
MS6_0396: ubiquinol-cytochrome C reductase, cytochrome Bsubunit [K00412]
MS6_0397: ubiquinol cytochrome C oxidoreductase, cytochrome C1 subunit [K00413]
MS6_0015: ATP synthase A chain [K02108]
MS6_0017: ATP synthase B chain [K02109]
MS6_0016: ATP synthase C chain [K02110]
MS6_0019: ATP synthase alpha chain [K02111; EC 7.1.2.2, 7.2.2.1]
MS6_0021: ATP synthase beta chain [K02112; EC 7.1.2.2, 7.2.2.1]
MS6_0018: ATP synthase delta chain [K02113]
MS6_0022: ATP synthase epsilon chain [K02114]
MS6_0020: ATP synthase gamma chain [K02115]
MS6_A1054: glucosamine-6-phosphate deaminase [K02564; EC 3.5.99.6]
MS6_0104: ADP-heptose--lipooligosaccharide heptosyltransferase [K02843; EC 2.4.99.24]
MS6_0105: O-antigen ligase [K02847; EC 2.4.99.26]
MS6_1472: cytochrome c-type protein TorC [K03532]
MS6_1499: chaperone protein TorD [K03533]
MS6_2139: cell division protein FtsI [K03587; EC 3.4.16.4]
MS6_1652: NADH dehydrogenase [K03885; EC 1.6.5.9]
MS6_0420: multimodular transpeptidase-transglycosylase [K05365; EC 2.4.99.28, 3.4.16.4]
MS6_2356: multimodular transpeptidase-transglycosylase [K05366; EC 2.4.99.28, 3.4.16.4]
MS6_0746: penicillin-binding protein 2 [K05515; EC 3.4.16.4]
MS6_0743: D-alanyl-D-alanine carboxypeptidase [K07258; EC 3.4.16.4]
MS6_A0248: D-alanyl-D-alanine carboxypeptidase [K07258; EC 3.4.16.4]
MS6_0450: D-alanyl-D-alanine carboxypeptidase [K07259; EC 3.4.16.4, 3.4.21.-]
MS6_1710: cytochrome c-type protein TorY [K07821]
MS6_0473: putative lipid carrier protein [K24843]

The pathway described above: Metabolic pathways - Vibrio cholerae O1 El Tor MS6
KEGG pathway vcs01100

Modules complete in this genome:
Valine/isoleucine biosynthesis, pyruvate => valine / 2-oxobutanoate => isoleucine (M00019)
Serine biosynthesis, glycerate-3P => serine (M00020)
Cysteine biosynthesis, serine => cysteine (M00021)
Shikimate pathway, phosphoenolpyruvate + erythrose-4P => chorismate (M00022)
Tryptophan biosynthesis, chorismate => tryptophan (M00023)
Phenylalanine biosynthesis, chorismate => phenylpyruvate => phenylalanine (M00024)
Tyrosine biosynthesis, chorismate => HPP => tyrosine (M00025)
Riboflavin biosynthesis, plants and bacteria, GTP => riboflavin/FMN/FAD (M00125)
Fumarate reductase, prokaryotes (M00150)
Histidine biosynthesis, PRPP => histidine (M00026)
Ornithine biosynthesis, glutamate => ornithine (M00028)
De novo purine biosynthesis, PRPP + glutamine => IMP (M00048)
Adenine ribonucleotide biosynthesis, IMP => ADP,ATP (M00049)
Guanine ribonucleotide biosynthesis, IMP => GDP,GTP (M00050)
De novo pyrimidine biosynthesis, glutamine (+ PRPP) => UMP (M00051)
Pyrimidine ribonucleotide biosynthesis, UMP => UDP/UTP,CDP/CTP (M00052)
Cytochrome c oxidase, cbb3-type (M00156)
Ectoine biosynthesis, aspartate => ectoine (M00033)
Deoxyribonucleotide biosynthesis, ADP/GDP/CDP/UDP => dATP/dGTP/dCTP/dUTP (M00053)
beta-Oxidation, acyl-CoA synthesis (M00086)
KDO2-lipid A biosynthesis, Raetz pathway, LpxL-LpxM type (M00060)
CMP-KDO biosynthesis, ribulose-5P => CMP-KDO (M00063)
ADP-LDmanHep biosynthesis, sedoheptulose-7P => ADP-LDmanHep (M00064)
C1-unit interconversion, prokaryotes (M00140)
Tyrosine degradation, tyrosine => homogentisate (M00044)
Histidine degradation, histidine => N-formiminoglutamate => glutamate (M00045)
Succinate dehydrogenase, prokaryotes (M00149)
Citrate cycle, first carbon oxidation, oxaloacetate => 2-oxoglutarate (M00010)
Citrate cycle, second carbon oxidation, 2-oxoglutarate => oxaloacetate (M00011)
Glyoxylate cycle (M00012)
Glycolysis, core module involving three-carbon compounds (M00002)
Gluconeogenesis, oxaloacetate => fructose-6P (M00003)
Pentose phosphate pathway (Pentose phosphate cycle) (M00004)
PRPP biosynthesis, ribose-5P => PRPP (M00005)
Pentose phosphate pathway, oxidative phase, glucose-6P => ribulose-5P (M00006)
NAD biosynthesis, aspartate => quinolinate => NAD (M00115)
Menaquinone biosynthesis, chorismate (+ polyprenyl-PP) => menaquinol (M00116)
Ubiquinone biosynthesis, prokaryotes, chorismate (+ polyprenyl-PP) => ubiquinol (M00117)
Glutathione biosynthesis, glutamate => glutathione (M00118)
Pentose phosphate pathway, non-oxidative phase, fructose-6P => ribose-5P (M00007)
Entner-Doudoroff pathway, glucose-6P => glyceraldehyde-3P + pyruvate (M00008)
Citrate cycle (TCA cycle, Krebs cycle) (M00009)
Proline biosynthesis, glutamate => proline (M00015)
Lysine biosynthesis, succinyl-DAP pathway, aspartate => lysine (M00016)
Methionine biosynthesis, aspartate => homoserine => methionine (M00017)
Threonine biosynthesis, aspartate => homoserine => threonine (M00018)
Coenzyme A biosynthesis, pantothenate => CoA (M00120)
Heme biosynthesis, plants and bacteria, glutamate => heme (M00121)
Cobalamin biosynthesis, cobyrinate a,c-diamide => cobalamin (M00122)
Biotin biosynthesis, pimeloyl-ACP/CoA => biotin (M00123)
Pyridoxal phosphate biosynthesis, erythrose-4P => pyridoxal-P (M00124)
Assimilatory sulfate reduction, sulfate => H2S (M00176)
Cytochrome bc1 complex respiratory unit (M00151)
Ascorbate degradation, ascorbate => D-xylulose-5P (M00550)
Glycine cleavage system (M00621)
Galactose degradation, Leloir pathway, galactose => alpha-D-glucose-1P (M00632)
UDP-Gal biosynthesis, Gal => UDP-Gal (M00554)
Isoleucine biosynthesis, threonine => 2-oxobutanoate => isoleucine (M00570)
F-type ATPase, prokaryotes and chloroplasts (M00157)
Phosphate acetyltransferase-acetate kinase pathway, acetyl-CoA => acetate (M00579)
Leucine biosynthesis, 2-oxoisovalerate => 2-oxoisocaproate (M00432)
Fatty acid biosynthesis, initiation (M00082)
Fatty acid biosynthesis, elongation (M00083)
CAM (Crassulacean acid metabolism), dark (M00168)
Pyruvate oxidation, pyruvate => acetyl-CoA (M00307)
beta-Oxidation (M00087)
Phosphatidylethanolamine (PE) biosynthesis, PA => PS => PE (M00093)
Arginine biosynthesis, ornithine => arginine (M00844)
Glycogen degradation, glycogen => glucose-6P (M00855)
Glycogen biosynthesis, glucose-1P => glycogen/starch (M00854)
Lipoic acid biosynthesis, plants and bacteria, octanoyl-ACP => dihydrolipoyl-E2/H (M00881)
Molybdenum cofactor biosynthesis, GTP => molybdenum cofactor (M00880)
Proline degradation, proline => glutamate (M00970)
UDP-GlcNAc biosynthesis, prokaryotes, Fru-6P => UDP-GlcNAc (M00909)
Ubiquinone biosynthesis, O2-independent, prokaryotes, chorismate (+ polyprenyl-PP) => ubiquinol (M00989)
UDP-MurNAc biosynthesis, Fru-6P => UDP-MurNAc (M00995)
PreQ1 biosynthesis, GTP => 7-Aminomethyl-7-deazaguanine (M00988)
GDP-D-Rha4N biosynthesis, Fru-6P => GDP-D-Rha4N (M01006)
UDP-QuiNAc biosynthesis, UDP-GlcNAc => UDP-QuiNAc (M01009)
UDP-ManNAcA biosynthesis, UDP-GlcNAc => UDP-ManNAcA (M01014)
Methylcitrate cycle (M00982)
GDP-Man biosynthesis, Fru-6P => GDP-Man (M01000)

Related pathways:
Glycolysis / Gluconeogenesis; Citrate cycle (TCA cycle); Pentose phosphate pathway; Pentose and glucuronate interconversions; Fructose and mannose metabolism; Galactose metabolism; Ascorbate and aldarate metabolism; Fatty acid biosynthesis; Fatty acid degradation; Ubiquinone and other terpenoid-quinone biosynthesis; Oxidative phosphorylation; Arginine biosynthesis; Purine metabolism; Pyrimidine metabolism; Alanine, aspartate and glutamate metabolism; Glycine, serine and threonine metabolism; Monobactam biosynthesis; Cysteine and methionine metabolism; Valine, leucine and isoleucine degradation; Valine, leucine and isoleucine biosynthesis; Lysine biosynthesis; Lysine degradation; Arginine and proline metabolism; Carbapenem biosynthesis; Histidine metabolism; Tyrosine metabolism; Phenylalanine metabolism; Benzoate degradation; Tryptophan metabolism; Phenylalanine, tyrosine and tryptophan biosynthesis; Novobiocin biosynthesis; beta-Alanine metabolism; Taurine and hypotaurine metabolism; Phosphonate and phosphinate metabolism; Selenocompound metabolism; Cyanoamino acid metabolism; D-Amino acid metabolism; Glutathione metabolism; Starch and sucrose metabolism; Other glycan degradation; Amino sugar and nucleotide sugar metabolism; Streptomycin biosynthesis; Lipopolysaccharide biosynthesis; O-Antigen nucleotide sugar biosynthesis; Exopolysaccharide biosynthesis; Peptidoglycan biosynthesis; Teichoic acid biosynthesis; Glycerolipid metabolism; Inositol phosphate metabolism; Glycerophospholipid metabolism; alpha-Linolenic acid metabolism; Sphingolipid metabolism; Pyruvate metabolism; Chloroalkane and chloroalkene degradation; Naphthalene degradation; Aminobenzoate degradation; Glyoxylate and dicarboxylate metabolism; Nitrotoluene degradation; Propanoate metabolism; Styrene degradation; Butanoate metabolism; C5-Branched dibasic acid metabolism; One carbon pool by folate; Methane metabolism; Thiamine metabolism; Riboflavin metabolism; Vitamin B6 metabolism; Nicotinate and nicotinamide metabolism; Pantothenate and CoA biosynthesis; Biotin metabolism; Lipoic acid metabolism; Folate biosynthesis; Porphyrin metabolism; Terpenoid backbone biosynthesis; Pinene, camphor and geraniol degradation; Nitrogen metabolism; Sulfur metabolism; Caprolactam degradation; Biosynthesis of various plant secondary metabolites; Biosynthesis of unsaturated fatty acids; Biosynthesis of siderophore group nonribosomal peptides
